One subsystem of KBase model GCF_000706685.1, a genome-scale metabolic model of Staphylococcus xylosus: 7 reactions and 6 genes.
The model file names no subsystems; reactions are grouped by the subsystem or pathway that their identifiers have in BiGG, VMH, KEGG or MetaCyc, so a group may be only a fragment of its pathway.

reaction | equation | compartment | EC | gene rule | PMID
propanoyl-CoA:formate C-propanoyltransferase | CoA + 2-Oxobutyrate ⇌ Formate + Propionyl-CoA | cytosol | 2.3.1.-, 2.3.1.54 | BE24_RS06500 | -
propanoyl-CoA:phosphate propanoyltransferase | Phosphate + Propionyl-CoA ⇌ CoA + Propionyl phosphate | cytosol | 2.3.1.-, 2.3.1.222, 2.3.1.8 | BE24_RS00695 and BE24_RS04750 | -
ATP:propanoate phosphotransferase | ATP + Propionate ⇌ ADP + Propionyl phosphate | cytosol | 2.7.2.1, 2.7.2.15 | BE24_RS05930 | -
Propanoate:CoA ligase (ADP-forming) | ATP + CoA + Propionate ⇌ ADP + Phosphate + Propionyl-CoA | cytosol | 6.2.1.13 | BE24_RS06045 | -
ATP:propanoate adenylyltransferase | PPi + Propionyladenylate → ATP + Propionate | cytosol | 6.2.1.1, 6.2.1.17 | BE24_RS06045 | -
Propionyladenylate:CoA propionyltransferase | CoA + Propionyladenylate → AMP + H+ + Propionyl-CoA | cytosol | 6.2.1.1, 6.2.1.17 | BE24_RS06045 | -
Acetoacetyl-CoA:acetate CoA-transferase | Acetate + Acetoacetyl-CoA ⇌ Acetyl-CoA + Acetoacetate | cytosol | 2.8.3.-, 2.8.3.8 | BE24_RS12240 | -

Genes: BE24_RS06500, BE24_RS00695, BE24_RS04750, BE24_RS06045, BE24_RS05930, BE24_RS12240

Subsystem: Propanoate metabolism